Bile acid metabolism in Salmonella enterica subsp enterica serovar Agona str 13 E 05
Subsystem of AGORA2 Salmonella enterica subsp enterica serovar Agona str 13 E 05, a genome-scale metabolic model of Salmonella enterica subsp enterica serovar Agona str 13 E 05, version 2.01. It holds 3 reactions and 2 genes.

1. Glycodeoxycholate hydrolysis by bile salt hydrolase (EC 3.5.1.24), periplasmatic
   Glycodeoxycholic Acid + Water → deoxycholic acid + Glycine + proton  (periplasm)

2. rxn03289
   3alpha,7alpha,12alpha,24-Tetrahydroxy-5beta-cholestanoyl-CoA + Nicotinamide adenine dinucleotide ⇌ 3alpha,7alpha,12alpha-trihydroxy-24-oxo-5beta-cholestan-26-oyl-CoA(4-) + proton + Nicotinamide adenine dinucleotide - reduced  (cytosol)
   Genes: SA13_RS26045 or SA13_RS07705

3. Taurodeoxycholate hydrolysis by bile salt hydrolase (EC 3.5.1.24), periplasmatic
   Water + Taurodeoxycholic acid → deoxycholic acid + Taurine  (periplasm)

Genes: SA13_RS26045, SA13_RS07705